A KEGG organism pathway
Organism: Thalassotalea nanhaiensis (Prokaryotes > Bacteria > other Gammaproteobacteria > Thalassotalea)
Projected from a reference pathway through KEGG orthologs, so not all of it need apply to this organism.
Only part of this genome's gene assignments is listed here.

Reaction sequence 1 (genes listed for only part of it):
1) Palmitoyl-CoA => trans-Hexadec-2-enoyl-CoA. Palmitoyl-CoA + FAD <=> trans-Hexadec-2-enoyl-CoA + FADH2 (R01279, EC 1.3.99.-). Catalysed by acyl-CoA dehydrogenase: fadE (RI845_11145).
2) trans-Hexadec-2-enoyl-CoA <=> (S)-3-Hydroxyhexadecanoyl-CoA. (S)-3-Hydroxyhexadecanoyl-CoA <=> trans-Hexadec-2-enoyl-CoA + H2O (R04738, EC 4.2.1.17). Catalysed by 3-hydroxyacyl-CoA dehydrogenase / enoyl-CoA hydratase / 3-hydroxybutyryl-CoA epimerase: fadJ (RI845_05335); 3-hydroxyacyl-CoA dehydrogenase / enoyl-CoA hydratase / 3-hydroxybutyryl-CoA epimerase / enoyl-CoA isomerase: fadB (RI845_03605).
3) (S)-3-Hydroxyhexadecanoyl-CoA <=> 3-Oxopalmitoyl-CoA. (S)-3-Hydroxyhexadecanoyl-CoA + NAD+ <=> 3-Oxopalmitoyl-CoA + NADH + H+ (R04737, EC 1.1.1.35). Catalysed by 3-hydroxyacyl-CoA dehydrogenase / enoyl-CoA hydratase / 3-hydroxybutyryl-CoA epimerase: fadJ; 3-hydroxyacyl-CoA dehydrogenase / enoyl-CoA hydratase / 3-hydroxybutyryl-CoA epimerase / enoyl-CoA isomerase: fadB.
4) 3-Oxopalmitoyl-CoA <=> Tetradecanoyl-CoA + Acetyl-CoA. Tetradecanoyl-CoA + Acetyl-CoA <=> CoA + 3-Oxopalmitoyl-CoA (R03991, EC 2.3.1.16). Catalysed by acetyl-CoA acyltransferase: fadA (RI845_03610), fadI (RI845_05330).
5) Tetradecanoyl-CoA => trans-Tetradec-2-enoyl-CoA. Tetradecanoyl-CoA + FAD <=> trans-Tetradec-2-enoyl-CoA + FADH2 (R03990, EC 1.3.99.-). Catalysed by acyl-CoA dehydrogenase: fadE.
6) trans-Tetradec-2-enoyl-CoA <=> (S)-3-Hydroxytetradecanoyl-CoA. (S)-3-Hydroxytetradecanoyl-CoA <=> trans-Tetradec-2-enoyl-CoA + H2O (R04740, EC 4.2.1.17). Catalysed by 3-hydroxyacyl-CoA dehydrogenase / enoyl-CoA hydratase / 3-hydroxybutyryl-CoA epimerase: fadJ; 3-hydroxyacyl-CoA dehydrogenase / enoyl-CoA hydratase / 3-hydroxybutyryl-CoA epimerase / enoyl-CoA isomerase: fadB.
7) (S)-3-Hydroxytetradecanoyl-CoA <=> 3-Oxotetradecanoyl-CoA. (S)-3-Hydroxytetradecanoyl-CoA + NAD+ <=> 3-Oxotetradecanoyl-CoA + NADH (R04739, EC 1.1.1.35). Catalysed by 3-hydroxyacyl-CoA dehydrogenase / enoyl-CoA hydratase / 3-hydroxybutyryl-CoA epimerase: fadJ; 3-hydroxyacyl-CoA dehydrogenase / enoyl-CoA hydratase / 3-hydroxybutyryl-CoA epimerase / enoyl-CoA isomerase: fadB.
8) 3-Oxotetradecanoyl-CoA <=> Lauroyl-CoA + Acetyl-CoA. Lauroyl-CoA + Acetyl-CoA <=> CoA + 3-Oxotetradecanoyl-CoA (R03858, EC 2.3.1.16). Catalysed by acetyl-CoA acyltransferase: fadA, fadI.
9) Lauroyl-CoA => 2-trans-Dodecenoyl-CoA. Lauroyl-CoA + FAD <=> 2-trans-Dodecenoyl-CoA + FADH2 (R03857, EC 1.3.99.-). Catalysed by acyl-CoA dehydrogenase: fadE.
10) 2-trans-Dodecenoyl-CoA <=> (S)-3-Hydroxydodecanoyl-CoA. (S)-3-Hydroxydodecanoyl-CoA <=> 2-trans-Dodecenoyl-CoA + H2O (R04170, EC 4.2.1.17). Catalysed by 3-hydroxyacyl-CoA dehydrogenase / enoyl-CoA hydratase / 3-hydroxybutyryl-CoA epimerase: fadJ; 3-hydroxyacyl-CoA dehydrogenase / enoyl-CoA hydratase / 3-hydroxybutyryl-CoA epimerase / enoyl-CoA isomerase: fadB.
11) (S)-3-Hydroxydodecanoyl-CoA <=> 3-Oxododecanoyl-CoA. (S)-3-Hydroxydodecanoyl-CoA + NAD+ <=> 3-Oxododecanoyl-CoA + NADH + H+ (R04741, EC 1.1.1.35). Catalysed by 3-hydroxyacyl-CoA dehydrogenase / enoyl-CoA hydratase / 3-hydroxybutyryl-CoA epimerase: fadJ; 3-hydroxyacyl-CoA dehydrogenase / enoyl-CoA hydratase / 3-hydroxybutyryl-CoA epimerase / enoyl-CoA isomerase: fadB.
12) 3-Oxododecanoyl-CoA <=> Decanoyl-CoA + Acetyl-CoA. Decanoyl-CoA + Acetyl-CoA <=> CoA + 3-Oxododecanoyl-CoA (R04742, EC 2.3.1.16). Catalysed by acetyl-CoA acyltransferase: fadA, fadI.
13) Decanoyl-CoA => trans-Dec-2-enoyl-CoA. Decanoyl-CoA + FAD <=> trans-Dec-2-enoyl-CoA + FADH2 (R04754, EC 1.3.99.-). Catalysed by acyl-CoA dehydrogenase: fadE.
14) trans-Dec-2-enoyl-CoA <=> (S)-Hydroxydecanoyl-CoA. (S)-Hydroxydecanoyl-CoA <=> trans-Dec-2-enoyl-CoA + H2O (R04744, EC 4.2.1.17). Catalysed by 3-hydroxyacyl-CoA dehydrogenase / enoyl-CoA hydratase / 3-hydroxybutyryl-CoA epimerase: fadJ; 3-hydroxyacyl-CoA dehydrogenase / enoyl-CoA hydratase / 3-hydroxybutyryl-CoA epimerase / enoyl-CoA isomerase: fadB.
15) (S)-Hydroxydecanoyl-CoA <=> 3-Oxodecanoyl-CoA. Reaction R04743.
16) 3-Oxodecanoyl-CoA <=> Octanoyl-CoA + Acetyl-CoA. Octanoyl-CoA + Acetyl-CoA <=> CoA + 3-Oxodecanoyl-CoA (R03778, EC 2.3.1.16). Catalysed by acetyl-CoA acyltransferase: fadA, fadI.
17) Octanoyl-CoA => trans-Oct-2-enoyl-CoA. Octanoyl-CoA + FAD <=> trans-Oct-2-enoyl-CoA + FADH2 (R03777, EC 1.3.99.-). Catalysed by acyl-CoA dehydrogenase: fadE.
18) trans-Oct-2-enoyl-CoA <=> (S)-3-Hydroxyoctanoyl-CoA. (S)-3-Hydroxyoctanoyl-CoA <=> trans-Oct-2-enoyl-CoA + H2O (R04746, EC 4.2.1.17). Catalysed by 3-hydroxyacyl-CoA dehydrogenase / enoyl-CoA hydratase / 3-hydroxybutyryl-CoA epimerase: fadJ; 3-hydroxyacyl-CoA dehydrogenase / enoyl-CoA hydratase / 3-hydroxybutyryl-CoA epimerase / enoyl-CoA isomerase: fadB.
19) (S)-3-Hydroxyoctanoyl-CoA <=> 3-Oxooctanoyl-CoA. (S)-3-Hydroxyoctanoyl-CoA + NAD+ <=> 3-Oxooctanoyl-CoA + NADH + H+ (R04745, EC 1.1.1.35). Catalysed by 3-hydroxyacyl-CoA dehydrogenase / enoyl-CoA hydratase / 3-hydroxybutyryl-CoA epimerase: fadJ; 3-hydroxyacyl-CoA dehydrogenase / enoyl-CoA hydratase / 3-hydroxybutyryl-CoA epimerase / enoyl-CoA isomerase: fadB.
20) 3-Oxooctanoyl-CoA <=> Hexanoyl-CoA + Acetyl-CoA. Hexanoyl-CoA + Acetyl-CoA <=> CoA + 3-Oxooctanoyl-CoA (R04747, EC 2.3.1.16). Catalysed by acetyl-CoA acyltransferase: fadA, fadI.
21) Hexanoyl-CoA => trans-Hex-2-enoyl-CoA. Hexanoyl-CoA + FAD <=> trans-Hex-2-enoyl-CoA + FADH2 (R04751, EC 1.3.8.1, 1.3.99.-). Catalysed by butyryl-CoA dehydrogenase: RI845_12525; acyl-CoA dehydrogenase: fadE.
22) trans-Hex-2-enoyl-CoA <=> (S)-Hydroxyhexanoyl-CoA. (S)-Hydroxyhexanoyl-CoA <=> trans-Hex-2-enoyl-CoA + H2O (R04749, EC 4.2.1.17). Catalysed by 3-hydroxyacyl-CoA dehydrogenase / enoyl-CoA hydratase / 3-hydroxybutyryl-CoA epimerase: fadJ; 3-hydroxyacyl-CoA dehydrogenase / enoyl-CoA hydratase / 3-hydroxybutyryl-CoA epimerase / enoyl-CoA isomerase: fadB.
23) (S)-Hydroxyhexanoyl-CoA <=> 3-Oxohexanoyl-CoA. (S)-Hydroxyhexanoyl-CoA + NAD+ <=> 3-Oxohexanoyl-CoA + NADH + H+ (R04748, EC 1.1.1.35). Catalysed by 3-hydroxyacyl-CoA dehydrogenase / enoyl-CoA hydratase / 3-hydroxybutyryl-CoA epimerase: fadJ; 3-hydroxyacyl-CoA dehydrogenase / enoyl-CoA hydratase / 3-hydroxybutyryl-CoA epimerase / enoyl-CoA isomerase: fadB.
24) 3-Oxohexanoyl-CoA <=> Butanoyl-CoA + Acetyl-CoA. Acetyl-CoA + Butanoyl-CoA <=> CoA + 3-Oxohexanoyl-CoA (R01177, EC 2.3.1.16, 2.3.1.9). Catalysed by acetyl-CoA C-acetyltransferase: RI845_06995; acetyl-CoA acyltransferase: fadA, fadI.
25) Butanoyl-CoA <=> Crotonoyl-CoA. Butanoyl-CoA + FAD <=> FADH2 + Crotonoyl-CoA (R01175, EC 1.3.8.1, 1.3.99.-). Catalysed by butyryl-CoA dehydrogenase: RI845_12525; acyl-CoA dehydrogenase: fadE.
26) Crotonoyl-CoA <=> (S)-3-Hydroxybutanoyl-CoA. (S)-3-Hydroxybutanoyl-CoA <=> Crotonoyl-CoA + H2O (R03026, EC 4.2.1.17). Catalysed by 3-hydroxyacyl-CoA dehydrogenase / enoyl-CoA hydratase / 3-hydroxybutyryl-CoA epimerase: fadJ; 3-hydroxyacyl-CoA dehydrogenase / enoyl-CoA hydratase / 3-hydroxybutyryl-CoA epimerase / enoyl-CoA isomerase: fadB.
27) (S)-3-Hydroxybutanoyl-CoA <=> Acetoacetyl-CoA. (S)-3-Hydroxybutanoyl-CoA + NAD+ <=> Acetoacetyl-CoA + NADH + H+ (R01975, EC 1.1.1.35). Catalysed by 3-hydroxyacyl-CoA dehydrogenase / enoyl-CoA hydratase / 3-hydroxybutyryl-CoA epimerase: fadJ; 3-hydroxyacyl-CoA dehydrogenase / enoyl-CoA hydratase / 3-hydroxybutyryl-CoA epimerase / enoyl-CoA isomerase: fadB.
28) Acetoacetyl-CoA <=> Acetyl-CoA. 2 Acetyl-CoA <=> CoA + Acetoacetyl-CoA (R00238, EC 2.3.1.16, 2.3.1.9). Catalysed by acetyl-CoA C-acetyltransferase: RI845_06995; acetyl-CoA acyltransferase: fadA, fadI.

Reaction sequence 2 (genes listed for only part of it):
1) Acetyl-[acyl-carrier protein] + Malonyl-[acyl-carrier protein] => Acetoacetyl-[acp]. Acetyl-[acyl-carrier protein] + Malonyl-[acyl-carrier protein] <=> Acetoacetyl-[acp] + CO2 + Acyl-carrier protein (R04355, EC 2.3.1.179, 2.3.1.41). Catalysed by 3-oxoacyl-[acyl-carrier-protein] synthase I: fabB (RI845_13115); 3-oxoacyl-[acyl-carrier-protein] synthase II: fabF (RI845_07780).
2) Acetoacetyl-[acp] => (3R)-3-Hydroxybutanoyl-[acyl-carrier protein]. Reaction R04533.
3) (3R)-3-Hydroxybutanoyl-[acyl-carrier protein] => But-2-enoyl-[acyl-carrier protein]. (3R)-3-Hydroxybutanoyl-[acyl-carrier protein] <=> But-2-enoyl-[acyl-carrier protein] + H2O (R04428, EC 4.2.1.59). Catalysed by 3-hydroxyacyl-[acyl-carrier protein] dehydratase / trans-2-decenoyl-[acyl-carrier protein] isomerase: fabA (RI845_09780); 3-hydroxyacyl-[acyl-carrier-protein] dehydratase: fabZ (RI845_11920).
4) But-2-enoyl-[acyl-carrier protein] => Butyryl-[acp]. Reaction R04429 or R04430.
5) Butyryl-[acp] + Malonyl-[acyl-carrier protein] => 3-Oxohexanoyl-[acp]. Butyryl-[acp] + Malonyl-[acyl-carrier protein] <=> 3-Oxohexanoyl-[acp] + CO2 + Acyl-carrier protein (R04952, EC 2.3.1.179, 2.3.1.41). Catalysed by 3-oxoacyl-[acyl-carrier-protein] synthase I: fabB; 3-oxoacyl-[acyl-carrier-protein] synthase II: fabF.
6) 3-Oxohexanoyl-[acp] => (3R)-3-Hydroxyhexanoyl-[acyl-carrier protein]. Reaction R04953.
7) (3R)-3-Hydroxyhexanoyl-[acyl-carrier protein] => trans-Hex-2-enoyl-[acp]. (3R)-3-Hydroxyhexanoyl-[acyl-carrier protein] <=> trans-Hex-2-enoyl-[acp] + H2O (R04954, EC 4.2.1.59). Catalysed by 3-hydroxyacyl-[acyl-carrier protein] dehydratase / trans-2-decenoyl-[acyl-carrier protein] isomerase: fabA; 3-hydroxyacyl-[acyl-carrier-protein] dehydratase: fabZ.
8) trans-Hex-2-enoyl-[acp] => Hexanoyl-[acp]. Reaction R04955 or R04956.
9) Hexanoyl-[acp] + Malonyl-[acyl-carrier protein] => 3-Oxooctanoyl-[acp]. Hexanoyl-[acp] + Malonyl-[acyl-carrier protein] <=> 3-Oxooctanoyl-[acp] + CO2 + Acyl-carrier protein (R04957, EC 2.3.1.179, 2.3.1.41). Catalysed by 3-oxoacyl-[acyl-carrier-protein] synthase I: fabB; 3-oxoacyl-[acyl-carrier-protein] synthase II: fabF.
10) 3-Oxooctanoyl-[acp] => (3R)-3-Hydroxyoctanoyl-[acyl-carrier protein]. Reaction R04536.
11) (3R)-3-Hydroxyoctanoyl-[acyl-carrier protein] => trans-Oct-2-enoyl-[acp]. (3R)-3-Hydroxyoctanoyl-[acyl-carrier protein] <=> trans-Oct-2-enoyl-[acp] + H2O (R04537, EC 4.2.1.59). Catalysed by 3-hydroxyacyl-[acyl-carrier protein] dehydratase / trans-2-decenoyl-[acyl-carrier protein] isomerase: fabA; 3-hydroxyacyl-[acyl-carrier-protein] dehydratase: fabZ.
12) trans-Oct-2-enoyl-[acp] => Octanoyl-[acp]. Reaction R04958 or R04959.
13) Octanoyl-[acp] + Malonyl-[acyl-carrier protein] => 3-Oxodecanoyl-[acp]. Octanoyl-[acp] + Malonyl-[acyl-carrier protein] <=> 3-Oxodecanoyl-[acp] + CO2 + Acyl-carrier protein (R04960, EC 2.3.1.179, 2.3.1.41). Catalysed by 3-oxoacyl-[acyl-carrier-protein] synthase I: fabB; 3-oxoacyl-[acyl-carrier-protein] synthase II: fabF.
14) 3-Oxodecanoyl-[acp] => (3R)-3-Hydroxydecanoyl-[acyl-carrier protein]. Reaction R04534.
15) (3R)-3-Hydroxydecanoyl-[acyl-carrier protein] => trans-Dec-2-enoyl-[acp]. (3R)-3-Hydroxydecanoyl-[acyl-carrier protein] <=> trans-Dec-2-enoyl-[acp] + H2O (R04535, EC 4.2.1.59). Catalysed by 3-hydroxyacyl-[acyl-carrier protein] dehydratase / trans-2-decenoyl-[acyl-carrier protein] isomerase: fabA; 3-hydroxyacyl-[acyl-carrier-protein] dehydratase: fabZ.
16) trans-Dec-2-enoyl-[acp] => Decanoyl-[acp]. Reaction R04961 or R04962.
17) Decanoyl-[acp] + Malonyl-[acyl-carrier protein] => 3-Oxododecanoyl-[acp]. Decanoyl-[acp] + Malonyl-[acyl-carrier protein] <=> 3-Oxododecanoyl-[acp] + CO2 + Acyl-carrier protein (R04963, EC 2.3.1.179, 2.3.1.41). Catalysed by 3-oxoacyl-[acyl-carrier-protein] synthase I: fabB; 3-oxoacyl-[acyl-carrier-protein] synthase II: fabF.
18) 3-Oxododecanoyl-[acp] => (3R)-3-Hydroxydodecanoyl-[acyl-carrier protein]. Reaction R04964.
19) (3R)-3-Hydroxydodecanoyl-[acyl-carrier protein] => trans-Dodec-2-enoyl-[acp]. (3R)-3-Hydroxydodecanoyl-[acyl-carrier protein] <=> trans-Dodec-2-enoyl-[acp] + H2O (R04965, EC 4.2.1.59). Catalysed by 3-hydroxyacyl-[acyl-carrier protein] dehydratase / trans-2-decenoyl-[acyl-carrier protein] isomerase: fabA; 3-hydroxyacyl-[acyl-carrier-protein] dehydratase: fabZ.
20) trans-Dodec-2-enoyl-[acp] => Dodecanoyl-[acyl-carrier protein]. Reaction R04724 or R04725.
21) Dodecanoyl-[acyl-carrier protein] + Malonyl-[acyl-carrier protein] => 3-Oxotetradecanoyl-[acp]. Dodecanoyl-[acyl-carrier protein] + Malonyl-[acyl-carrier protein] <=> 3-Oxotetradecanoyl-[acp] + CO2 + Acyl-carrier protein (R04726, EC 2.3.1.179, 2.3.1.41). Catalysed by 3-oxoacyl-[acyl-carrier-protein] synthase I: fabB; 3-oxoacyl-[acyl-carrier-protein] synthase II: fabF.
22) 3-Oxotetradecanoyl-[acp] => (3R)-3-Hydroxytetradecanoyl-[acyl-carrier protein]. Reaction R04566.
23) (3R)-3-Hydroxytetradecanoyl-[acyl-carrier protein] => trans-Tetradec-2-enoyl-[acp]. (3R)-3-Hydroxytetradecanoyl-[acyl-carrier protein] <=> trans-Tetradec-2-enoyl-[acp] + H2O (R04568, EC 4.2.1.59). Catalysed by 3-hydroxyacyl-[acyl-carrier protein] dehydratase / trans-2-decenoyl-[acyl-carrier protein] isomerase: fabA; 3-hydroxyacyl-[acyl-carrier-protein] dehydratase: fabZ.
24) trans-Tetradec-2-enoyl-[acp] => Tetradecanoyl-[acp]. Reaction R04966 or R04967.
25) Tetradecanoyl-[acp] + Malonyl-[acyl-carrier protein] => 3-Oxohexadecanoyl-[acp]. Tetradecanoyl-[acp] + Malonyl-[acyl-carrier protein] <=> 3-Oxohexadecanoyl-[acp] + CO2 + Acyl-carrier protein (R04968, EC 2.3.1.179, 2.3.1.41). Catalysed by 3-oxoacyl-[acyl-carrier-protein] synthase I: fabB; 3-oxoacyl-[acyl-carrier-protein] synthase II: fabF.
26) 3-Oxohexadecanoyl-[acp] => (3R)-3-Hydroxypalmitoyl-[acyl-carrier protein]. Reaction R04543.
27) (3R)-3-Hydroxypalmitoyl-[acyl-carrier protein] => trans-Hexadec-2-enoyl-[acp]. (3R)-3-Hydroxypalmitoyl-[acyl-carrier protein] <=> trans-Hexadec-2-enoyl-[acp] + H2O (R04544, EC 4.2.1.59). Catalysed by 3-hydroxyacyl-[acyl-carrier protein] dehydratase / trans-2-decenoyl-[acyl-carrier protein] isomerase: fabA; 3-hydroxyacyl-[acyl-carrier-protein] dehydratase: fabZ.
28) trans-Hexadec-2-enoyl-[acp] => Hexadecanoyl-[acp]. Reaction R04969 or R04970.

Reaction sequence 3 (genes listed for only part of it):
1) Acetyl-CoA => Malonyl-CoA. ATP + Acetyl-CoA + HCO3- <=> ADP + Orthophosphate + Malonyl-CoA (R00742, EC 6.4.1.2). Catalysed by acetyl-CoA carboxylase, biotin carboxylase subunit: accC (RI845_02715); acetyl-CoA carboxylase carboxyl transferase subunit beta: accD (RI845_13090); acetyl-CoA carboxylase biotin carboxyl carrier protein: accB (RI845_02720).
2) Malonyl-CoA => Malonyl-[acyl-carrier protein]. Malonyl-CoA + Acyl-carrier protein <=> CoA + Malonyl-[acyl-carrier protein] (R01626, EC 2.3.1.39). Catalysed by [acyl-carrier-protein] S-malonyltransferase: fabD (RI845_07765).
3) From the substrate of step 1: Acetyl-CoA => Acetyl-[acyl-carrier protein]. Reaction R01624.
4) Acetyl-[acyl-carrier protein] + Malonyl-[acyl-carrier protein] => Acetoacetyl-[acp]. Reaction R04355 (fabB, fabF), as in step 1 of reaction sequence 2.
Alternative to steps 3-4: Acetyl-CoA + Malonyl-[acyl-carrier protein] => Acetoacetyl-[acp]. Acetyl-CoA + Malonyl-[acyl-carrier protein] <=> Acetoacetyl-[acp] + CoA + CO2 (R10707, EC 2.3.1.180). Catalysed by 3-oxoacyl-[acyl-carrier-protein] synthase III: RI845_07760.

Further reactions:
Hexadecanoic acid => Palmitoyl-CoA. ATP + Hexadecanoic acid + CoA <=> AMP + Palmitoyl-CoA + Diphosphate (R01280, EC 6.2.1.3). Catalysed by long-chain-fatty-acid---CoA ligase: fadD (RI845_07130), RI845_13390.
Hexadecanoyl-[acp] => 3-Oxostearoyl-[acp]. Hexadecanoyl-[acp] + Malonyl-[acyl-carrier protein] <=> 3-Oxostearoyl-[acp] + Acyl-carrier protein + CO2 (R07762, EC 2.3.1.179, 2.3.1.41). Catalysed by 3-oxoacyl-[acyl-carrier-protein] synthase I: fabB; 3-oxoacyl-[acyl-carrier-protein] synthase II: fabF.
(3R)-3-Hydroxyoctadecanoyl-[acyl-carrier protein] => (2E)-Octadecenoyl-[acp]. (3R)-3-Hydroxyoctadecanoyl-[acyl-carrier protein] <=> (2E)-Octadecenoyl-[acp] + H2O (R07764, EC 2.3.1.-, 4.2.1.-). Catalysed by 3-hydroxyacyl-[acyl-carrier-protein] dehydratase: fabZ.

The pathway described above: Fatty acid metabolism - Thalassotalea nanhaiensis
KEGG pathway tnn01212
Class: Pathway map

Modules complete in this genome:
beta-Oxidation, acyl-CoA synthesis (M00086)
Fatty acid biosynthesis, elongation (M00083)
beta-Oxidation (M00087)
